A KEGG organism pathway
Organism: Mercurialis annua (annual mercury) (Eukaryotes > Plants > Eudicots > Spurge family)
Genes are placed on KEGG's reference pathway by orthology. The organism may not use every step.
Only part of this genome's gene assignments is listed here. (part 1 of 2)

## Reaction sequence 1
Step 1: CO2 + D-Ribulose 1,5-bisphosphate <=> 3-Phospho-D-glycerate. D-Ribulose 1,5-bisphosphate + CO2 + H2O <=> 2 3-Phospho-D-glycerate (R00024, EC 4.1.1.39). Catalysed by ribulose-bisphosphate carboxylase large chain: 126653687, 126653689, 126678619; ribulose-bisphosphate carboxylase small chain: 126669911, 126677526, 126686220.
Step 2: 3-Phospho-D-glycerate <=> 3-Phospho-D-glyceroyl phosphate. ATP + 3-Phospho-D-glycerate <=> ADP + 3-Phospho-D-glyceroyl phosphate (R01512, EC 2.7.2.3). Catalysed by phosphoglycerate kinase: 126671620, 126672081, 126676991.
Step 3: 3-Phospho-D-glyceroyl phosphate <=> D-Glyceraldehyde 3-phosphate. D-Glyceraldehyde 3-phosphate + Orthophosphate + NAD+ <=> 3-Phospho-D-glyceroyl phosphate + NADH + H+ (R01061, EC 1.2.1.12). Catalysed by glyceraldehyde 3-phosphate dehydrogenase (phosphorylating): 126656556, 126671986, 126673635, 126682188. Alternatively: D-Glyceraldehyde 3-phosphate + Orthophosphate + NADP+ <=> 3-Phospho-D-glyceroyl phosphate + NADPH + H+ (R01063, EC 1.2.1.13). Catalysed by glyceraldehyde-3-phosphate dehydrogenase (NADP+) (phosphorylating): 126660134, 126681022.
Step 4: D-Glyceraldehyde 3-phosphate <=> Glycerone phosphate (R01015, EC 5.3.1.1). Catalysed by triosephosphate isomerase (TIM): 126653506, 126682331.
Step 5: D-Glyceraldehyde 3-phosphate + Glycerone phosphate <=> D-Fructose 1,6-bisphosphate. D-Fructose 1,6-bisphosphate <=> Glycerone phosphate + D-Glyceraldehyde 3-phosphate (R01068, EC 4.1.2.13). Catalysed by fructose-bisphosphate aldolase, class I: 126676210, 126677347, 126679935, 126683199, 126687229.
Step 6: D-Fructose 1,6-bisphosphate <=> D-Fructose 6-phosphate. D-Fructose 1,6-bisphosphate + H2O <=> D-Fructose 6-phosphate + Orthophosphate (R00762, EC 3.1.3.11). Catalysed by fructose-1,6-bisphosphatase I: 126660641, 126665716, 126686412.
Step 7: D-Fructose 6-phosphate + D-Glyceraldehyde 3-phosphate <=> D-Erythrose 4-phosphate + D-Xylulose 5-phosphate (R01067, EC 2.2.1.1). Catalysed by transketolase: 126659984, 126686561.
Step 8: D-Erythrose 4-phosphate + Glycerone phosphate <=> Sedoheptulose 1,7-bisphosphate. Sedoheptulose 1,7-bisphosphate <=> Glycerone phosphate + D-Erythrose 4-phosphate (R01829, EC 4.1.2.13). Catalysed by fructose-bisphosphate aldolase, class I: 126676210, 126677347, 126679935, 126683199, 126687229.
Step 9: From the product of step 7: D-Erythrose 4-phosphate + D-Fructose 6-phosphate <=> Sedoheptulose 7-phosphate + D-Glyceraldehyde 3-phosphate. Sedoheptulose 7-phosphate + D-Glyceraldehyde 3-phosphate <=> D-Erythrose 4-phosphate + D-Fructose 6-phosphate (R08575, EC 2.2.1.2). Catalysed by transaldolase: 126673747, 126678456.
Step 10: From the product of step 8: Sedoheptulose 1,7-bisphosphate <=> Sedoheptulose 7-phosphate. Sedoheptulose 1,7-bisphosphate + H2O <=> Sedoheptulose 7-phosphate + Orthophosphate (R01845, EC 3.1.3.37). Catalysed by sedoheptulose-bisphosphatase: 126660193.
Step 11: Sedoheptulose 7-phosphate + D-Glyceraldehyde 3-phosphate <=> D-Ribose 5-phosphate + D-Xylulose 5-phosphate (R01641, EC 2.2.1.1). Catalysed by transketolase: 126659984, 126686561.
Step 12: D-Ribose 5-phosphate <=> D-Ribulose 5-phosphate (R01056, EC 5.3.1.6). Catalysed by ribose 5-phosphate isomerase A: 126673432, 126674031, 126675218, 126686897.
Step 13: From the product of step 11: D-Xylulose 5-phosphate <=> D-Ribulose 5-phosphate. D-Ribulose 5-phosphate <=> D-Xylulose 5-phosphate (R01529, EC 5.1.3.1). Catalysed by ribulose-phosphate 3-epimerase: 126674380, 126679999.
Step 14: D-Ribulose 5-phosphate <=> D-Ribulose 1,5-bisphosphate. ATP + D-Ribulose 5-phosphate <=> ADP + D-Ribulose 1,5-bisphosphate (R01523, EC 2.7.1.19). Catalysed by phosphoribulokinase: 126658606.

## Reaction sequence 2
Step 1: beta-D-Glucose 6-phosphate <=> D-Glucono-1,5-lactone 6-phosphate. beta-D-Glucose 6-phosphate + NADP+ <=> D-Glucono-1,5-lactone 6-phosphate + NADPH + H+ (R02736, EC 1.1.1.363, 1.1.1.49). Catalysed by glucose-6-phosphate 1-dehydrogenase: 126655827, 126657404, 126673145, 126680411. Alternatively: beta-D-Glucose 6-phosphate + NAD+ <=> D-Glucono-1,5-lactone 6-phosphate + NADH + H+ (R10907, EC 1.1.1.363). Catalysed by glucose-6-phosphate 1-dehydrogenase: 126655827, 126657404, 126673145, 126680411.
Step 2: D-Glucono-1,5-lactone 6-phosphate <=> 6-Phospho-D-gluconate. D-Glucono-1,5-lactone 6-phosphate + H2O <=> 6-Phospho-D-gluconate (R02035, EC 3.1.1.31). Catalysed by 6-phosphogluconolactonase: 126665141, 126686538, 126686838, 126687474.
Step 3: 6-Phospho-D-gluconate <=> D-Ribulose 5-phosphate. 6-Phospho-D-gluconate + NADP+ <=> D-Ribulose 5-phosphate + CO2 + NADPH + H+ (R01528, EC 1.1.1.44). Catalysed by 6-phosphogluconate dehydrogenase: 126677255, 126679601. Alternatively: 6-Phospho-D-gluconate + NAD+ <=> D-Ribulose 5-phosphate + CO2 + NADH + H+ (R10221, EC 1.1.1.343). Catalysed by 6-phosphogluconate dehydrogenase: 126677255, 126679601.
Step 4: D-Ribulose 5-phosphate <=> D-Xylulose 5-phosphate. Reaction R01529 (126674380, 126679999), as in step 13 of reaction sequence 1.
Step 5: From the product of step 3: D-Ribulose 5-phosphate <=> D-Ribose 5-phosphate. Reaction R01056 (126673432, 126674031, 126675218, 126686897), as in step 12 of reaction sequence 1.
Step 6: D-Ribose 5-phosphate + D-Xylulose 5-phosphate <=> Sedoheptulose 7-phosphate + D-Glyceraldehyde 3-phosphate. Reaction R01641 (126659984, 126686561), as in step 11 of reaction sequence 1.
Step 7: Sedoheptulose 7-phosphate + D-Glyceraldehyde 3-phosphate <=> D-Erythrose 4-phosphate + D-Fructose 6-phosphate. Reaction R08575 (126673747, 126678456), as in step 9 of reaction sequence 1.
Step 8: D-Erythrose 4-phosphate + D-Xylulose 5-phosphate <=> D-Fructose 6-phosphate + D-Glyceraldehyde 3-phosphate. Reaction R01067 (126659984, 126686561), as in step 7 of reaction sequence 1.
Step 9: D-Fructose 6-phosphate <=> alpha-D-Glucose 6-phosphate. alpha-D-Glucose 6-phosphate <=> D-Fructose 6-phosphate (R13199, EC 5.3.1.9). Catalysed by glucose-6-phosphate isomerase: 126660945, 126668824.
Step 10: alpha-D-Glucose 6-phosphate <=> beta-D-Glucose 6-phosphate (R02739, EC 5.1.3.15, 5.3.1.9). Catalysed by glucose-6-phosphate 1-epimerase: 126653537, 126674723, 126677359, 126677374, 126680339; glucose-6-phosphate isomerase: 126660945, 126668824.

## Reaction sequence 3
Step 1: Phosphoenolpyruvate <=> Oxaloacetate. Orthophosphate + Oxaloacetate <=> H2O + Phosphoenolpyruvate + CO2 (R00345, EC 4.1.1.31). Catalysed by phosphoenolpyruvate carboxylase: 126667617, 126673823, 126676614.
Step 2: Oxaloacetate <=> L-Aspartate. L-Aspartate + 2-Oxoglutarate <=> Oxaloacetate + L-Glutamate (R00355, EC 2.6.1.1). Catalysed by aspartate aminotransferase, cytoplasmic: 126666053, 126669460; aspartate aminotransferase, mitochondrial: 126664803, 126679040.
Step 3: L-Aspartate <=> Oxaloacetate. Reaction R00355 (126666053, 126669460, 126664803, 126679040), as in step 2 of reaction sequence 3.
Step 4: Oxaloacetate <=> (S)-Malate. (S)-Malate + NAD+ <=> Oxaloacetate + NADH + H+ (R00342, EC 1.1.1.37). Catalysed by malate dehydrogenase: 126653575, 126656616, 126666695, 126666696; malate dehydrogenase: 126656214, 126657363, 126669035, 126673100.
Step 5: (S)-Malate <=> Pyruvate. (S)-Malate + NAD+ <=> Pyruvate + CO2 + NADH + H+ (R00214, EC 1.1.1.39). Catalysed by malate dehydrogenase (decarboxylating): 126654144, 126686764.
Step 6: Pyruvate <=> L-Alanine. L-Alanine + 2-Oxoglutarate <=> Pyruvate + L-Glutamate (R00258, EC 2.6.1.2). Catalysed by alanine transaminase: 126680881, 126680882; glutamate--glyoxylate aminotransferase: 126655450.
Step 7: L-Alanine <=> Pyruvate. Reaction R00258 (126680881, 126680882, 126655450), as in step 6 of reaction sequence 3.
Step 8: Pyruvate <=> Phosphoenolpyruvate. ATP + Pyruvate + Orthophosphate <=> AMP + Phosphoenolpyruvate + Diphosphate (R00206, EC 2.7.9.1). Catalysed by pyruvate, orthophosphate dikinase: 126669010.

## Reaction sequence 4
Step 1: Phosphoenolpyruvate <=> Oxaloacetate. Reaction R00345 (126667617, 126673823, 126676614), as in step 1 of reaction sequence 3.
Step 2: Oxaloacetate <=> (S)-Malate. (S)-Malate + NADP+ <=> Oxaloacetate + NADPH + H+ (R00343, EC 1.1.1.82). Catalysed by malate dehydrogenase (NADP+): 126660106.
Step 3: (S)-Malate <=> Pyruvate + CO2. (S)-Malate + NADP+ <=> Pyruvate + CO2 + NADPH + H+ (R00216, EC 1.1.1.40). Catalysed by malate dehydrogenase (oxaloacetate-decarboxylating)(NADP+): 126665015, 126667680, 126681165.
Step 4: Pyruvate <=> Phosphoenolpyruvate. Reaction R00206 (126669010), as in step 8 of reaction sequence 3.

## Reaction sequence 5
Step 1: Nitrate <=> Nitrite. Nitrite + NAD+ + H2O <=> Nitrate + NADH + H+ (R00794, EC 1.7.1.1, 1.7.1.2). Catalysed by nitrate reductase (NAD(P)H): 126681606. Alternatively: Nitrite + NADP+ + H2O <=> Nitrate + NADPH + H+ (R00796, EC 1.7.1.2, 1.7.1.3). Catalysed by nitrate reductase (NAD(P)H): 126681606.
Step 2: Nitrite <=> Ammonia. Ammonia + 2 H2O + 6 Oxidized ferredoxin <=> Nitrite + 6 Reduced ferredoxin + 6 H+ (R00790, EC 1.7.7.1). Catalysed by ferredoxin-nitrite reductase: 126660626.

## Further reactions
* Acetyl-CoA <=> Malonyl-CoA. ATP + Acetyl-CoA + HCO3- <=> ADP + Orthophosphate + Malonyl-CoA (R00742, EC 6.4.1.2). Catalysed by acetyl-CoA carboxylase, biotin carboxylase subunit: 126669156; acetyl-CoA carboxylase carboxyl transferase subunit alpha: 126665555; acetyl-CoA carboxylase carboxyl transferase subunit beta: 126653685; acetyl-CoA carboxylase / biotin carboxylase 1: 126656727.
* 3-Hydroxypropionyl-CoA <=> Propenoyl-CoA. 3-Hydroxypropionyl-CoA <=> Propenoyl-CoA + H2O (R03045, EC 4.2.1.17). Catalysed by enoyl-CoA hydratase: 126670736.
* Succinate <=> Fumarate. Quinone + Succinate <=> Hydroquinone + Fumarate (R02164, EC 1.3.5.1). Catalysed by succinate dehydrogenase (ubiquinone) flavoprotein subunit: 126679895; succinate dehydrogenase (ubiquinone) iron-sulfur subunit: 126656729, 126682845.
* Fumarate <=> (S)-Malate. (S)-Malate <=> Fumarate + H2O (R01082, EC 4.2.1.2). Catalysed by fumarate hydratase, class II: 126687218.
* Succinate semialdehyde <=> 4-Hydroxybutanoic acid. 4-Hydroxybutanoic acid + NADP+ <=> Succinate semialdehyde + H+ + NADPH (R09281, EC 1.1.1.-). Catalysed by glyoxylate/succinic semialdehyde reductase: 126656551, 126683064.
* Crotonoyl-CoA <=> (S)-3-Hydroxybutanoyl-CoA. (S)-3-Hydroxybutanoyl-CoA <=> Crotonoyl-CoA + H2O (R03026, EC 4.2.1.17). Catalysed by enoyl-CoA hydratase: 126670736.
* Acetoacetyl-CoA <=> Acetyl-CoA. 2 Acetyl-CoA <=> CoA + Acetoacetyl-CoA (R00238, EC 2.3.1.9). Catalysed by acetyl-CoA C-acetyltransferase: 126655808, 126665835.
* 2-Oxoglutarate <=> Isocitrate. Isocitrate + NADP+ <=> 2-Oxoglutarate + CO2 + NADPH + H+ (R00267, EC 1.1.1.42). Catalysed by isocitrate dehydrogenase: 126674334, 126676650, 126681294.
* Isocitrate <=> cis-Aconitate. Isocitrate <=> cis-Aconitate + H2O (R01900, EC 4.2.1.3). Catalysed by aconitate hydratase: 126654519, 126669437, 126679026.
* cis-Aconitate <=> Citrate. Citrate <=> cis-Aconitate + H2O (R01325, EC 4.2.1.3). Catalysed by aconitate hydratase: 126654519, 126669437, 126679026.
* Citrate <=> Acetyl-CoA. ATP + Citrate + CoA <=> ADP + Orthophosphate + Acetyl-CoA + Oxaloacetate (R00352, EC 2.3.3.8). Catalysed by ATP citrate (pro-S)-lyase: 126656000, 126669867, 126673150.
* Oxaloacetate + Acetyl-CoA <=> Citrate. Citrate + CoA <=> Acetyl-CoA + H2O + Oxaloacetate (R00351, EC 2.3.3.1). Catalysed by citrate synthase: 126671789, 126678181.
* Isocitrate <=> Oxalosuccinate. Isocitrate + NADP+ <=> Oxalosuccinate + NADPH + H+ (R01899, EC 1.1.1.42). Catalysed by isocitrate dehydrogenase: 126674334, 126676650, 126681294.
* Oxalosuccinate <=> 2-Oxoglutarate. Oxalosuccinate <=> 2-Oxoglutarate + CO2 (R00268, EC 1.1.1.42). Catalysed by isocitrate dehydrogenase: 126674334, 126676650, 126681294.
* 2-Oxoglutarate <=> L-Glutamate. L-Glutamate + NADP+ + H2O <=> 2-Oxoglutarate + Ammonia + NADPH + H+ (R00248, EC 1.4.1.3, 1.4.1.4). Catalysed by glutamate dehydrogenase (NAD(P)+): 126655911, 126675049, 126678147; glutamate dehydrogenase (NADP+): 126681276.
* Delta1-Piperideine-2-carboxylate <=> L-Pipecolate. L-Pipecolate + NADP+ <=> Delta1-Piperideine-2-carboxylate + NADPH + H+ (R02203, EC 1.5.1.1). Catalysed by 1-piperideine-2-carboxylate/1-pyrroline-2-carboxylate reductase [NAD(P)H]: 126671685.
* 2-Oxoadipate <=> (R)-2-Hydroxyglutarate. 2-Oxoadipate + Oxygen <=> (R)-2-Hydroxyglutarate + CO2 (R13011, EC 1.13.11.93). Catalysed by 2-oxoadipate dioxygenase/decarboxylase: 126653908.
* Glycine <=> L-Serine. 5,10-Methylenetetrahydrofolate + Glycine + H2O <=> Tetrahydrofolate + L-Serine (R00945, EC 2.1.2.1). Catalysed by glycine hydroxymethyltransferase: 126656074, 126656315, 126660712, 126665832, 126667916, 126686058.
* L-Serine <=> Hydroxypyruvate. L-Serine + Glyoxylate <=> Hydroxypyruvate + Glycine (R00588, EC 2.6.1.45). Catalysed by alanine-glyoxylate transaminase / serine-glyoxylate transaminase / serine-pyruvate transaminase: 126686822.
* Hydroxypyruvate <=> D-Glycerate. D-Glycerate + NAD+ <=> Hydroxypyruvate + NADH + H+ (R01388, EC 1.1.1.29, 1.1.1.81). Catalysed by glycerate dehydrogenase: 126682799; glyoxylate/hydroxypyruvate reductase: 126678745, 126678746, 126686716.
* 2-Phospho-D-glycerate <=> Phosphoenolpyruvate. 2-Phospho-D-glycerate <=> Phosphoenolpyruvate + H2O (R00658, EC 4.2.1.11). Catalysed by enolase 1/2/3: 126653425, 126675474, 126677490, 126686443.
* 5-Carboxy-2-pentenoyl-CoA <=> (3S)-3-Hydroxyadipyl-CoA. 5-Carboxy-2-pentenoyl-CoA + H2O <=> (3S)-3-Hydroxyadipyl-CoA (R06942, EC 4.2.1.17). Catalysed by enoyl-CoA hydratase: 126670736.
* (3S)-3-Hydroxyadipyl-CoA <=> 3-Oxoadipyl-CoA. (3S)-3-Hydroxyadipyl-CoA + NAD+ <=> 3-Oxoadipyl-CoA + NADH + H+ (R06941, EC 1.1.1.157). Catalysed by 3-hydroxybutyryl-CoA dehydrogenase: 126670796.
* Acetate <=> Acetyl-CoA. ATP + Acetate + CoA <=> AMP + Diphosphate + Acetyl-CoA (R00235, EC 6.2.1.1). Catalysed by acetyl-CoA synthetase: 126683415; acetate/butyrate---CoA ligase: 126669653.
* Formate + Tetrahydrofolate <=> 10-Formyltetrahydrofolate. Tetrahydrofolate + Formate + ATP <=> ADP + Orthophosphate + 10-Formyltetrahydrofolate (R00943, EC 6.3.4.3). Catalysed by formate--tetrahydrofolate ligase: 126668803.
* 10-Formyltetrahydrofolate <=> 5,10-Methenyltetrahydrofolate. 5,10-Methenyltetrahydrofolate + H2O <=> 10-Formyltetrahydrofolate + H+ (R01655, EC 3.5.4.9). Catalysed by methylenetetrahydrofolate dehydrogenase (NADP+) / methenyltetrahydrofolate cyclohydrolase: 126653457, 126680993, 126688162.
* 5,10-Methenyltetrahydrofolate <=> 5,10-Methylenetetrahydrofolate. 5,10-Methylenetetrahydrofolate + NADP+ <=> 5,10-Methenyltetrahydrofolate + NADPH (R01220, EC 1.5.1.5). Catalysed by methylenetetrahydrofolate dehydrogenase (NADP+) / methenyltetrahydrofolate cyclohydrolase: 126653457, 126680993, 126688162.
* 5,10-Methylenetetrahydrofolate <=> 5-Methyltetrahydrofolate. 5-Methyltetrahydrofolate + NAD+ <=> 5,10-Methylenetetrahydrofolate + NADH + H+ (R07168, EC 1.5.1.54). Catalysed by methylenetetrahydrofolate reductase (NADH): 126686620.
* (2R)-3-Sulfolactate <=> 3-Sulfopyruvate. (2R)-3-Sulfolactate + NAD+ <=> 3-Sulfopyruvate + NADH + H+ (R07136, EC 1.1.1.37). Catalysed by malate dehydrogenase: 126653575, 126656616, 126666695, 126666696; malate dehydrogenase: 126656214, 126657363, 126669035, 126673100.
* L-Aspartate <=> 4-Phospho-L-aspartate. ATP + L-Aspartate <=> ADP + 4-Phospho-L-aspartate (R00480, EC 2.7.2.4). Catalysed by aspartate kinase: 126682261; bifunctional aspartokinase / homoserine dehydrogenase 1: 126667615.
* 4-Phospho-L-aspartate <=> L-Aspartate 4-semialdehyde. L-Aspartate 4-semialdehyde + Orthophosphate + NADP+ <=> 4-Phospho-L-aspartate + NADPH + H+ (R02291, EC 1.2.1.11). Catalysed by aspartate-semialdehyde dehydrogenase: 126683114.
* 3-Oxopropanoate <=> Acetyl-CoA. 3-Oxopropanoate + CoA + NAD+ <=> Acetyl-CoA + CO2 + NADH + H+ (R00705, EC 1.2.1.18, 1.2.1.27). Catalysed by malonate-semialdehyde dehydrogenase (acetylating) / methylmalonate-semialdehyde dehydrogenase: 126655362, 126659882, 126661067.
* 3-Oxopropanoate <=> Acetyl-CoA. 3-Oxopropanoate + CoA + NADP+ <=> Acetyl-CoA + CO2 + NADPH + H+ (R00706, EC 1.2.1.18). Catalysed by malonate-semialdehyde dehydrogenase (acetylating) / methylmalonate-semialdehyde dehydrogenase: 126655362, 126659882, 126661067.
* D-Fructose 6-phosphate <=> D-Fructose 1,6-bisphosphate. ATP + D-Fructose 6-phosphate <=> ADP + D-Fructose 1,6-bisphosphate (R00756, EC 2.7.1.11). Catalysed by 6-phosphofructokinase 1: 126657755, 126665606, 126667905, 126674321, 126678180.
* Oxaloacetate <=> Phosphoenolpyruvate. ATP + Oxaloacetate <=> ADP + Phosphoenolpyruvate + CO2 (R00341, EC 4.1.1.49). Catalysed by phosphoenolpyruvate carboxykinase (ATP): 126655735, 126686703.
* Sulfate <=> Adenylyl sulfate. ATP + Sulfate <=> Diphosphate + Adenylyl sulfate (R00529, EC 2.7.7.4). Catalysed by 3'-phosphoadenosine 5'-phosphosulfate synthase: 126664589, 126668068.
* Adenylyl sulfate <=> 3'-Phosphoadenylyl sulfate. ATP + Adenylyl sulfate <=> ADP + 3'-Phosphoadenylyl sulfate (R00509, EC 2.7.1.25). Catalysed by adenylylsulfate kinase: 126655651, 126660342, 126669132; 3'-phosphoadenosine 5'-phosphosulfate synthase: 126664589, 126668068.
* Sulfite <=> Hydrogen sulfide. Hydrogen sulfide + 6 Oxidized ferredoxin + 3 H2O <=> Sulfite + 6 Reduced ferredoxin + 6 H+ (R00859, EC 1.8.7.1). Catalysed by sulfite reductase (ferredoxin): 126673406.
* Acetaldehyde <=> Acetate. Acetaldehyde + NAD+ + H2O <=> Acetate + NADH + H+ (R00710, EC 1.2.1.3). Catalysed by aldehyde dehydrogenase (NAD+): 126655868, 126657061, 126668842, 126672105, 126673709, 126676884, 130014452; aldehyde dehydrogenase family 7 member A1: 126682159.
* Glycolate <=> Glyoxylate. Glycolate + NADP+ <=> Glyoxylate + NADPH + H+ (R00465, EC 1.1.1.79). Catalysed by glyoxylate/hydroxypyruvate reductase: 126678745, 126678746, 126686716; glyoxylate/succinic semialdehyde reductase: 126656551, 126683064.
* Glycolate <=> Glyoxylate. Glycolate + Oxygen <=> Glyoxylate + Hydrogen peroxide (R00475, EC 1.1.3.15). Catalysed by (S)-2-hydroxy-acid oxidase: 126680545, 126680995, 126680997, 126680998, 126680999.
* Glycolate <=> Glyoxylate. Glycolate + NAD+ <=> Glyoxylate + NADH + H+ (R00717, EC 1.1.1.29). Catalysed by glycerate dehydrogenase: 126682799.
* 3-Hydroxypropanoate <=> 3-Oxopropanoate. 3-Hydroxypropanoate + NAD+ <=> 3-Oxopropanoate + NADH + H+ (R01608, EC 1.1.1.59). Catalysed by 3-hydroxyisobutyrate/3-hydroxypropionate dehydrogenase: 126674839.
* Succinate <=> Succinyl-CoA. ITP + Succinate + CoA <=> IDP + Orthophosphate + Succinyl-CoA (R00727, EC 6.2.1.4). Catalysed by succinyl-CoA synthetase alpha subunit: 126669174; succinyl-CoA synthetase beta subunit: 126655325.
* Fumarate + Acetoacetate <=> 4-Fumarylacetoacetate. Acetoacetate + Fumarate <=> 4-Fumarylacetoacetate + H2O (R01364, EC 3.7.1.2). Catalysed by fumarylacetoacetase: 126682743.
* (S)-Malate <=> Glyoxylate. (S)-Malate + CoA <=> Acetyl-CoA + H2O + Glyoxylate (R00472, EC 2.3.3.9). Catalysed by malate synthase: 126672987.
* Pyruvate <=> Phosphoenolpyruvate. ATP + Pyruvate <=> ADP + Phosphoenolpyruvate (R00200, EC 2.7.1.40). Catalysed by pyruvate kinase: 126659715, 126667958, 126669018, 126671130, 126671938, 126673210, 126677361, 126677560, 126681123, 126682964.
* Pyruvate <=> Acetyl-CoA. Pyruvate + CoA + NAD+ <=> Acetyl-CoA + CO2 + NADH + H+ (R00209, EC 1.2.1.104). Catalysed by pyruvate dehydrogenase E1 component subunit alpha: 126687176, 126687424; pyruvate dehydrogenase E1 component subunit beta: 126673977, 126681287; dihydrolipoyl dehydrogenase: 126667508, 126668958; pyruvate dehydrogenase E2 component (dihydrolipoyllysine-residue acetyltransferase): 126660711, 126665240, 126673474, 126682134.
* (S)-3-Hydroxybutanoyl-CoA <=> Acetoacetyl-CoA. (S)-3-Hydroxybutanoyl-CoA + NADP+ <=> Acetoacetyl-CoA + NADPH + H+ (R01976, EC 1.1.1.157). Catalysed by 3-hydroxybutyryl-CoA dehydrogenase: 126670796.
* L-Glutamate <=> L-Glutamine. 2 L-Glutamate + 2 Oxidized ferredoxin <=> L-Glutamine + 2-Oxoglutarate + 2 Reduced ferredoxin + 2 H+ (R00021, EC 1.4.7.1). Catalysed by glutamate synthase (ferredoxin): 126677696.
* L-Glutamate <=> L-Glutamine. 2 L-Glutamate + NAD+ <=> L-Glutamine + 2-Oxoglutarate + NADH + H+ (R00093, EC 1.4.1.14). Catalysed by glutamate synthase (NADH): 126671937.
* L-Glutamate <=> 2-Oxoglutarate. L-Glutamate + NAD+ + H2O <=> 2-Oxoglutarate + Ammonia + NADH + H+ (R00243, EC 1.4.1.3). Catalysed by glutamate dehydrogenase (NAD(P)+): 126655911, 126675049, 126678147.
* 2-Oxoglutarate <=> Succinyl-CoA. 2-Oxoglutarate + CoA + NAD+ <=> Succinyl-CoA + CO2 + NADH + H+ (R08549, EC 1.2.1.105). Catalysed by 2-oxoglutarate dehydrogenase E1 component: 126659602, 126659753; dihydrolipoyl dehydrogenase: 126667508, 126668958; 2-oxoglutarate dehydrogenase E2 component (dihydrolipoamide succinyltransferase): 126669150.
* L-Glutamate <=> 4-Aminobutanoate. L-Glutamate <=> 4-Aminobutanoate + CO2 (R00261, EC 4.1.1.15). Catalysed by glutamate decarboxylase: 126667339, 126679068, 126679069, 126679827.

The pathway described above: Microbial metabolism in diverse environments - Mercurialis annua (annual mercury)
KEGG pathway mean01120
Class: Pathway map
